Pyrimidine Deoxyribonucleosides Degradation (SMP0646175)

Organism: Acinetobacter calcoaceticus PHEA-2
Category: Metabolite Pathway / Metabolic
Propagated by homology from SMP0002075

Summary:
The degradation of deoxycytidine starts with deoxycytidine being introduced into the cytosol through either a nupG or nupC symporter. Once inside, it can can be degrade through water,a hydrogen ion and a deoxycytidien deaminsa resultin in the release of a ammonium and a a deoxyuridine. The deoxyuridine is then degraded through a uracil phosphorylase resulting in the release of a deoxyribose 1-phosphate and a uracil. The degradation of thymidine starts with thymidine being introduced into the cytosol through either a nupG or nupC symporter. Thymidine is then degrades through a phosphorylase resulting in the release of a thymine and a deoxyribose 1-phosphate.